De Novo Triacylglycerol Biosynthesis TG(i-20:0/18:0/i-15:0) (SMP0107427, PW108468)

Organism: Rattus norvegicus
Category: Metabolic

Summary
A triglyceride (TG, triacylglycerol, TAG, or triacylglyceride) is an ester derived from glycerol and three fatty acids. Triglycerides are the main constituents of body fat in humans and other animals, as well as vegetable fat. They are also present in the blood to enable the bidirectional transference of adipose fat and blood glucose from the liver, and are a major component of human skin oils (Wikipedia). De novo biosynthesis of triglycerides is also known as the phosphatidic acid pathway, and it is mainly associated with the liver and adipose tissue. All membrane-localized enzymes are coloured dark green in the image. First, dihydroxyacetone phosphate (or glycerone phosphate) from glycolysis is used by the cytosolic enzyme glycerol-3-phosphate dehydrogenase [NAD(+)] to synthesize sn-glycerol 3-phosphate. Second, the mitochondrial outer membrane enzyme glycerol-3-phosphate acyltransferase esterifies an acyl-group to the sn-1 position of sn-glycerol 3-phosphate to form 1-acyl-sn-glycerol 3-phosphate (lysophosphatidic acid or LPA). The next three steps are localized to the endoplasmic reticulum membrane. The enzyme 1-acyl-sn-glycerol-3-phosphate acyltransferase converts LPA into phosphatidic acid (1,2-diacyl-sn-glycerol 3-phosphate) by esterifying an acyl-group to the sn-2 position of the glycerol backbone. Next, magnesium-dependent phosphatidate phosphatase catalyzes the conversion of phosphatidic acid into diacylglycerol. Last, the enzyme diacylglycerol O-acyltransferase synthesizes triacylglycerol from diacylglycerol and a fatty acyl-CoA.

Proteins
Glycerol-3-phosphate dehydrogenase [NAD(+)] (Gpd1l, D3ZAP9); Glycerol-3-phosphate acyltransferase 2, mitochondrial (Gpat2, D3ZI76); 1-acylglycerol-3-phosphate O-acyltransferase 1; Lipin 2; Diacylglycerol O-acyltransferase 1 (Dgat1, Q9ERM3)

Metabolites
Coenzyme A; DG(i-20:0/18:0/0:0); Dihydroxyacetone phosphate; Glycerol 3-phosphate; Hydrogen Ion; Isoeicosanoyl-CoA; Isopentadecanoyl-CoA; LPA(i-20:0/0:0); NAD; NADH; PA(i-20:0/18:0); Phosphate; Stearoyl-CoA; TG(i-20:0/18:0/i-15:0); Water

Steps
1. NADH + Dihydroxyacetone phosphate + Hydrogen Ion => NAD + Glycerol 3-phosphate; enzyme: Glycerol-3-phosphate dehydrogenase [NAD(+)], cytoplasmic (Gpd1l)
2. Isoeicosanoyl-CoA + Glycerol 3-phosphate => Coenzyme A + LPA(i-20:0/0:0); enzyme: Glycerol-3-phosphate acyltransferase 2, mitochondrial (Gpat2)
3. Transport: LPA(i-20:0/0:0) [Mitochondrial Outer Membrane] => LPA(i-20:0/0:0) [Endoplasmic Reticulum Membrane]
4. LPA(i-20:0/0:0) + Stearoyl-CoA => Coenzyme A + PA(i-20:0/18:0); enzyme: 1-acylglycerol-3-phosphate O-acyltransferase 1
5. PA(i-20:0/18:0) + Water => DG(i-20:0/18:0/0:0) + Phosphate; enzyme: Lipin 2
6. Isopentadecanoyl-CoA + DG(i-20:0/18:0/0:0) => Coenzyme A + TG(i-20:0/18:0/i-15:0); enzyme: Diacylglycerol O-acyltransferase (Dgat1)

Linked pathways
Glycolysis via Dihydroxyacetone phosphate